Pathway: Pertussis - Burkholderia thailandensis MSMB59
KEGG pathway btv05133
Organism: Burkholderia thailandensis MSMB59 (Prokaryotes > Bacteria > Betaproteobacteria > Burkholderia)
Projected from a reference pathway through KEGG orthologs, so not all of it need apply to this organism.
Only part of this genome's gene assignments is listed here.
Class: Human Diseases > Infectious disease: bacterial

## Interactions and regulation (reference wiring, genes placed by orthology)
- BTHA_4971 [fimA]/BTHA_4974 [fimA] is linked to Heparin (relation type not given).

## Genes
- BTHA_4971: fimbrial family protein [K07345]
- BTHA_4974: fimbrial family protein [K07345]
